# Cardiolipin Biosynthesis CL(16:1(9Z)/16:0/18:1(11Z)/16:0) (SMP0092970, PW093991)

Organism: Rattus norvegicus
Category: Metabolite Pathway / Metabolic

## Steps
1. NADH + Dihydroxyacetone phosphate + Hydrogen Ion => NAD + Glycerol 3-phosphate; catalyst: Glycerol-3-phosphate dehydrogenase [NAD(+)], cytoplasmic (Gpd1l)
2. Palmitoleyl-CoA + Glycerol 3-phosphate => Coenzyme A + LPA(16:1(9Z)/0:0); catalyst: Glycerol-3-phosphate acyltransferase 2, mitochondrial (Gpat2)
3. LPA(16:1(9Z)/0:0) + Palmityl-CoA => Coenzyme A + PA(16:1(9Z)/16:0); catalyst: 1-acylglycerol-3-phosphate O-acyltransferase 1
4. Transport: PA(16:1(9Z)/16:0) [Mitochondrial Outer Membrane] => PA(16:1(9Z)/16:0) [Mitochondrial Inner Membrane]
5. Cytidine triphosphate + PA(16:1(9Z)/16:0) => CDP-DG(16:1(9Z)/16:0) + Pyrophosphate; catalyst: Phosphatidate cytidylyltransferase (Cds2); EC 2.7.7.41
6. CDP-DG(16:1(9Z)/16:0) + Glycerol 3-phosphate => Cytidine monophosphate + PGP(16:1(9Z)/16:0); catalyst: CDP-diacylglycerol--glycerol-3-phosphate 3-phosphatidyltransferase (Pgs1); EC 2.7.8.5
7. PGP(16:1(9Z)/16:0) + Water => PG(16:1(9Z)/16:0) + Phosphate; catalyst: Phosphatidylglycerophosphatase and protein-tyrosine phosphatase 1 (Ptpmt1)
8. CDP-DG(18:1(11Z)/16:0) + PG(16:1(9Z)/16:0) => Cytidine monophosphate + CL(16:1(9Z)/16:0/18:1(11Z)/16:0); catalyst: Cardiolipin synthase (CMP-forming) (Crls1)

## Linked pathways
Glycolysis via Dihydroxyacetone phosphate

## Proteins
Phosphatidate cytidylyltransferase (Cds2, G3V8W2); Phosphatidylglycerophosphatase and protein-tyrosine phosphatase 1 (Ptpmt1, G3V7B6); CDP-diacylglycerol--glycerol-3-phosphate 3-phosphatidyltransferase (Pgs1, D4A5W8); Cardiolipin synthase (CMP-forming) (Crls1, Q5U2V5); Glycerol-3-phosphate dehydrogenase [NAD(+)] (Gpd1l, D3ZAP9); Glycerol-3-phosphate acyltransferase 2, mitochondrial (Gpat2, D3ZI76); 1-acylglycerol-3-phosphate O-acyltransferase 1

## Metabolites
CDP-DG(16:1(9Z)/16:0); CDP-DG(18:1(11Z)/16:0); CL(16:1(9Z)/16:0/18:1(11Z)/16:0); Coenzyme A; Cytidine monophosphate; Cytidine triphosphate; Dihydroxyacetone phosphate; Glycerol 3-phosphate; Hydrogen Ion; LPA(16:1(9Z)/0:0); NAD; NADH; PA(16:1(9Z)/16:0); PG(16:1(9Z)/16:0); PGP(16:1(9Z)/16:0); Palmitoleyl-CoA; Palmityl-CoA; Phosphate; Pyrophosphate; Water

## Summary
Cardiolipin (CL) is an important component of the inner mitochondrial membrane where it constitutes about 20% of the total lipid composition. It is essential for the optimal function of numerous enzymes that are involved in mitochondrial energy metabolism (Wikipedia). Cardiolipin biosynthesis occurs mainly in the mitochondria, but there also exists an alternative synthesis route for CDP-diacylglycerol that takes place in the endoplasmic reticulum. This second route may supplement this pathway. All membrane-localized enzymes are coloured dark green in the image. First, dihydroxyacetone phosphate (or glycerone phosphate) from glycolysis is used by the cytosolic enzyme glycerol-3-phosphate dehydrogenase [NAD(+)] to synthesize sn-glycerol 3-phosphate. Second, the mitochondrial outer membrane enzyme glycerol-3-phosphate acyltransferase esterifies an acyl-group to the sn-1 position of sn-glycerol 3-phosphate to form 1-acyl-sn-glycerol 3-phosphate (lysophosphatidic acid or LPA). Third, the enzyme 1-acyl-sn-glycerol-3-phosphate acyltransferase converts LPA into phosphatidic acid (PA or 1,2-diacyl-sn-glycerol 3-phosphate) by esterifying an acyl-group to the sn-2 position of the glycerol backbone. PA is then transferred to the inner mitochondrial membrane to continue cardiolipin synthesis. Fourth, magnesium-dependent phosphatidate cytidylyltransferase catalyzes the conversion of PA into CDP-diacylglycerol. Fifth, CDP-diacylglycerol--glycerol-3-phosphate 3-phosphatidyltransferase synthesizes phosphatidylglycerophosphate (PGP). Sixth, phosphatidylglycerophosphatase and protein-tyrosine phosphatase dephosphorylates PGP to form phosphatidylglycerol (PG). Last, cardiolipin synthase catalyzes the synthesis of cardiolipin by transferring a phosphatidyl group from a second CDP-diacylglycerol to PG. It requires a divalent metal cation cofactor.

## References
PMID 15057822, PMID 22673903, PMID 15489334, PMID 15632090